# Secondary Metabolites: Histidine Biosynthesis (SMP0465247)

Organism: Methylobacterium populi BJ001
Category: Metabolite Pathway / Metabolic
Propagated by homology from SMP0001000

## Summary
Histidine biosynthesis starts with a product of PRPP biosynthesis pathway, phosphoribosyl pyrophosphate which interacts with a hydrogen ion through an ATP phosphoribosyltransferase resulting in an pyrophosphate and a phosphoribosyl-ATP. The phosphoribosyl-ATP interacts with water through a phosphoribosyl-AMP cyclohydrolase / phosphoribosyl-ATP pyrophosphatase resulting in the release of pyrophosphate, hydrogen ion and a phosphoribosyl-AMP. The same enzyme proceeds to interact with phosphoribosyl-AMP and water resulting in a 1-(5'-Phosphoribosyl)-5-amino-4-imidazolecarboxamide. The product is then isomerized by a N-(5'-phospho-L-ribosyl-formimino)-5-amino-1-(5'-phosphoribosyl)-4-imidazolecarboxamide isomerase resulting in a PhosphoribosylformiminoAICAR-phosphate, which reacts with L-glutamine through an imidazole glycerol phosphate synthase resulting in a L-glutamic acid, hydrogen ion, 5-aminoimidazole-4-carboxamide and a D-erythro-imidazole-glycerol-phosphate. D-erythro-imidazole-glycerol-phosphate reacts with a imidazoleglycerol-phosphate dehydratase / histidinol-phosphatase, dehydrating the compound and resulting in a imidazole acetol-phosphate. Next, imidazole acetol-phosphate reacts with L-glutamic acid through a histidinol-phosphate aminotransferase, releasing oxoglutaric acid and L-histidinol-phosphate. The latter compound interacts with water and a imidazoleglycerol-phosphate dehydratase / histidinol-phosphatase resulting in L-histidinol and phosphate. L-histidinol interacts with a NAD-driven histidinol dehydrogenase resulting in a Histidinal. Histidinal in turn reacts with water in a NAD driven histidinal dehydrogenase resulting in L-Histidine. L-Histidine then represses ATP phosphoribosyltransferase, regulation its own biosynthesis.